Vitamin B6 metabolism in Ralstonia solanacearum CFBP2957
Subsystem of Path2Models BMID000000140953, a genome-scale metabolic model of Ralstonia solanacearum CFBP2957. It holds 9 reactions and 5 genes.
The model assigns no subsystems; reactions are grouped by the KEGG pathway of their KEGG reaction, so a group may be only a fragment of its pathway. Arrows are two-way because the pipeline did not curate directions.

- H2O + dioxygen + pyridoxaminium(1+) <-> NH4(+) + hydrogen peroxide + pyridoxal in the intracellular. Pyridoxamine:oxygen oxidoreductase (deaminating) (EC 1.4.3.5), encoded by RCFBP_20648. KEGG R01710.
- H2O + pyridoxamine 5'-phosphate(1-) + dioxygen <-> NH4(+) + pyridoxal 5'-phosphate + hydrogen peroxide in the intracellular. Pyridoxamine-5'-phosphate:oxygen oxidoreductase (deaminating) (EC 1.4.3.5), encoded by RCFBP_20648. KEGG R00277.
- dioxygen + pyridoxine 5'-phosphate(2-) <-> pyridoxal 5'-phosphate + hydrogen peroxide in the intracellular. Pyridoxine 5-phosphate:oxygen oxidoreductase (EC 1.4.3.5), encoded by RCFBP_20648. KEGG R00278.
- dioxygen + pyridoxine <-> hydrogen peroxide + pyridoxal in the intracellular. Pyridoxine:oxygen oxidoreductase (deaminating) (EC 1.1.3.12, 1.4.3.5), encoded by RCFBP_20648. KEGG R01711.
- H(+) + pyridoxal + NADPH <-> pyridoxine + NADP(+) in the intracellular. Pyridoxine:NADP+ 4-oxidoreductase (EC 1.1.1.65), encoded by RCFBP_20648. KEGG R01708.
- 2 H(+) + NADH(2-) + (2S)-2-amino-3-oxo-4-(phosphonatooxy)butanoate <-> 4-(phosphonooxy)-L-threonine + NAD(+) in the intracellular. NAD-dependent threonine 4-phosphate dehydrogenase (EC 1.1.1.262), encoded by RCFBP_20964. KEGG R05681.
- H2O + 4-(phosphonooxy)-L-threonine <-> 4-hydroxy-L-threonine + phosphate in the intracellular. O-Phospho-4-hydroxy-L-threonine phospho-lyase (adding water) (EC 4.2.3.1), encoded by RCFBP_20098. KEGG R05086.
- 2-oxoglutarate + 4-(phosphonooxy)-L-threonine <-> (R)-3-hydroxy-2-oxo-4-(phosphonatoooxy)butanoate + L-glutamate in the intracellular. O-Phospho-4-hydroxy-L-threonine:2-oxoglutarate aminotransferase (EC 2.6.1.52), encoded by RCFBP_20578. KEGG R05085.
- H(+) + 2 H2O + pyridoxine 5'-phosphate(2-) + phosphate <-> 3-ammonio-2-oxopropyl phosphate(1-) + 1-deoxy-D-xylulose 5-phosphate(2-) in the intracellular. pyridoxine 5'-phosphate synthase (EC 2.6.99.2), encoded by RCFBP_20411. KEGG R05838.

Genes: RCFBP_20648, RCFBP_20098, RCFBP_20964, RCFBP_20578, RCFBP_20411